One subsystem of blankName (saracardoso/Metabolic_Models), a genome-scale metabolic model of Homo sapiens: 17 reactions and 27 genes.

1. MAR00454, EC 2.7.1.28
   ATP + glyceraldehyde => ADP + GAP + H+  (cytosol)
   Evidence: PMID 12125098 Closed in the default model.

2. MAR04315, EC 1.1.1.14
   D-glucitol + NAD+ <=> fructose + H+ + NADH  (cytosol)
   Genes: SORD

3. MAR04319, EC 2.7.1.1
   ATP + fructose => ADP + fructose-6-phosphate + H+  (cytosol)
   Genes: HKDC1 or HK1 or HK2 or HK3
   Evidence: PMID 16906315, 7061426, 7150652, 8717435 Closed in the default model.

4. MAR04297, EC 2.7.1.105
   ATP + fructose-6-phosphate => ADP + fructose-2,6-bisphosphate + H+  (cytosol)
   Genes: PFKFB4 or PFKFB2 or PFKFB1 or PFKFB3
   Evidence: PMID 7506254, 7688733 Closed in the default model.

5. MAR04706, EC 3.1.3.46, 3.1.3.11
   fructose-2,6-bisphosphate + H2O => fructose-6-phosphate + Pi  (cytosol)
   Genes: TIGAR or DLX4 or PFKFB4 or PFKFB2 or PFKFB1 or PFKFB3
   Evidence: PMID 11245921, 12379646, 15170386, 15581487, 16316985, 2837207 Closed in the default model.

6. MAR04383, EC 5.3.1.8
   fructose-6-phosphate <=> mannose-6-phosphate  (cytosol)
   Genes: MPI
   Evidence: PMID 10571009, 12231825, 15033941, 2085314, 7702210, 8381960

7. MAR04385, EC 5.4.2.8
   mannose-6-phosphate => mannose-1-phosphate  (cytosol)
   Genes: POLR3H or PMM1 or PMM2
   Evidence: PMID 10593562, 12889654, 15361947

8. MAR04386, EC 2.7.7.22, 2.7.7.13
   GDP + H+ + mannose-1-phosphate => GDP-mannose + Pi  (cytosol)
   Genes: GMPPA or RNF123 or GMPPB or AMIGO3
   Evidence: PMID 13876695

9. MAR04399, EC 4.2.1.47
   GDP-mannose => GDP-4-dehydro-6-deoxy-D-mannose + H2O  (cytosol)
   Genes: GMDS
   Evidence: PMID 9893952

10. MAR04400, EC 1.1.1.271
   GDP-4-dehydro-6-deoxy-D-mannose + H+ + NADH => GDP-L-fucose + NAD+  (cytosol)
   Genes: GFUS
   Evidence: PMID 10410995, 2428310, 9603974

11. MAR04401, EC 2.7.7.30
   GDP-L-fucose + PPi <=> GTP + H+ + L-fucose-1-phosphate  (cytosol)
   Genes: TNNI3K or FPGT or FPGT-TNNI3K
   Evidence: PMID 5646162, 6251080

12. MAR04402, EC 2.7.1.52
   6-deoxy-L-galactose + ATP <=> ADP + H+ + L-fucose-1-phosphate  (cytosol)
   Genes: FCSK
   Evidence: PMID 12056818, 12413479

13. MAR08768, EC 1.1.1.271
   GDP-4-dehydro-6-deoxy-D-mannose + H+ + NADPH => GDP-L-fucose + NADP+  (cytosol)
   Genes: GFUS

14. MAR04387, EC 2.7.7.13
   GTP + H+ + mannose-1-phosphate => GDP-mannose + PPi  (cytosol)
   Genes: GMPPA or GMPPB or AMIGO3
   Evidence: PMID 10025667, 8549746, 9451026 Closed in the default model.

15. MAR04316, EC 1.1.1.21
   D-glucitol + NADP+ => glucose + H+ + NADPH  (cytosol)
   Genes: AKR1B1 or AKR1B10 Closed in the default model.

16. MAR04490, EC 2.7.1.1
   ATP + mannose => ADP + H+ + mannose-6-phosphate  (cytosol)
   Genes: HKDC1 or HK1 or HK2 or HK3
   Evidence: PMID 16906315, 7061426, 7150652, 8717435 Closed in the default model.

17. Aldehyde Reductase, EC 1.1.1.21
   D-glucitol + NAD+ => glucose + H+ + NADH  (cytosol)
   Evidence: PMID 9537432 Closed in the default model.

Subsystem: Fructose and mannose metabolism